# Cobalamin transport and metabolism - Sphingobium sp. TA15
KEGG pathway spta04980
Organism: Sphingobium sp. TA15 (Prokaryotes > Bacteria > Alphaproteobacteria > Sphingobium)
Genes are placed on KEGG's reference pathway by orthology. The organism may not use every step.
Only part of this genome's gene assignments is listed here.
Class: Organismal Systems > Digestive system

## Interactions and regulation (reference wiring, genes placed by orthology)
* Key: -> activation, -| inhibition, => induced expression, =| repressed expression, --- binding, -+- dissociation, ..> indirect effect, -/- lost interaction, ... state change.
* Cobamide coenzyme -> mcmA

## Genes
* mcmA (Sj15T_08510): methylmalonyl-CoA mutase [K01847; EC 5.4.99.2]
